Tryptophan metabolism in Acetobacter pasteurianus IFO 3283-03
Subsystem of Path2Models BMID000000141251, a genome-scale metabolic model of Acetobacter pasteurianus IFO 3283-03. It holds 4 reactions and 4 genes.
The model assigns no subsystems; reactions are grouped by the KEGG pathway of their KEGG reaction, so a group may be only a fragment of its pathway. Arrows are two-way because the pipeline did not curate directions.

1. (S)-3-Hydroxybutanoyl-CoA hydro-lyase, EC 4.2.1.-, 4.2.1.116, 4.2.1.17, 4.2.1.55
   H2O + crotonoyl-CoA(4-) ⇌ (S)-3-hydroxybutanoyl-CoA(4-)  (intracellular)
   Genes: APA03_22590
   KEGG R03026

2. R02670, EC 1.11.1.21, 1.11.1.6
   2 H(+) + 2 hydrogen peroxide + 2 superoxide + Cinnavalininate ⇌ 2 3-hydroxyanthranilate + 4 dioxygen  (intracellular)
   Genes: APA03_13180
   KEGG R02670

3. 3-(indol-3-yl)pyruvate carboxy-lyase [(2-indol-3-yl)acetaldehyde-forming], EC 4.1.1.43, 4.1.1.74
   H(+) + 3-(indol-3-yl)pyruvate ⇌ CO(2) + indole-3-acetaldehyde  (intracellular)
   Genes: APA03_23490
   KEGG R01974

4. 2-oxoadipate dehydrogenase complex, EC 1.2.1.52, 1.2.4.2, 1.8.1.4, 2.3.1.61
   CoA + 2-oxoadipate(2-) + NAD(+) ⇌ NADH(2-) + CO(2) + glutaryl-CoA(5-)  (intracellular)
   Genes: APA03_07660
   KEGG R01933

Genes: APA03_22590, APA03_13180, APA03_23490, APA03_07660